iIT341_active (SystemsBioinformatics/ecmtool): Glycolysis / Gluconeogenesis
Organism: Helicobacter pylori 26695
9 reactions and 10 genes.
The model file names no subsystems; reactions are grouped by the subsystem or pathway that their identifiers have in BiGG, VMH, KEGG or MetaCyc, so a group may be only a fragment of its pathway.

1. Fructose-bisphosphate aldolase, EC 4.1.2.13
   D-Fructose 1,6-bisphosphate <=> Dihydroxyacetone phosphate + Glyceraldehyde 3-phosphate  (cytosol)
   Genes: HP0176
   Rhea 14729, 14732; KEGG R01068; MetaNetX MNXR99459

2. Triose-phosphate isomerase, EC 5.3.1.1
   Dihydroxyacetone phosphate <=> Glyceraldehyde 3-phosphate  (cytosol)
   Genes: tpiA
   Rhea 18587, 18588; KEGG R01015; MetaNetX MNXR104918

3. Glyceraldehyde-3-phosphate dehydrogenase, EC 1.2.1.12, 1.2.1.59
   Glyceraldehyde 3-phosphate + NAD+ + Phosphate <=> 3-Phospho-D-glyceroyl phosphate + H+ + NADH  (cytosol)
   Genes: HP0921 or HP1346
   Rhea 10303, 10300; KEGG R01061; MetaNetX MNXR100040

4. Phosphoglycerate kinase, EC 2.7.2.3
   3-Phospho-D-glycerate + ATP <=> 3-Phospho-D-glyceroyl phosphate + ADP  (cytosol)
   Genes: pgk
   Rhea 14801, 14804; KEGG R01512; MetaNetX MNXR102538

5. Fructose-bisphosphatase, EC 3.1.3.11
   D-Fructose 1,6-bisphosphate + H2O => D-Fructose 6-phosphate + Phosphate  (cytosol)
   Genes: HP1385
   Rhea 11067, 11065; MetaNetX MNXR99465

6. Glucose-6-phosphate isomerase, EC 5.3.1.9
   D-Glucose 6-phosphate <=> D-Fructose 6-phosphate  (cytosol)
   Genes: pgi
   MetaNetX MNXR102535

7. Enolase, EC 4.2.1.11
   D-Glycerate 2-phosphate <=> H2O + Phosphoenolpyruvate  (cytosol)
   Genes: eno
   Rhea 10166, 10165; KEGG R00658; MetaNetX MNXR97932

8. Phosphoglycerate mutase, EC 5.4.2.1, 5.4.2.11, 5.4.2.12
   D-Glycerate 2-phosphate <=> 3-Phospho-D-glycerate  (cytosol)
   Genes: HP0974
   Rhea 15902, 15903; KEGG R01518; MetaNetX MNXR102547

9. Phosphoenolpyruvate synthase, EC 2.7.9.2
   ATP + H2O + Pyruvate => AMP + 2 H+ + Phosphoenolpyruvate + Phosphate  (cytosol)
   Genes: HP0121
   Rhea 11364, 11367; KEGG R00199; MetaNetX MNXR103140